AGORA2 Helicobacter pylori Hp P 8b: Glycerophospholipid metabolism (part 2 of 2)
Organism: Helicobacter pylori Hp P 8b
148 reactions and 33 genes.
Reactions are grouped by the subsystem they have in other AGORA2 strains.

75. anteisopentadecanoyl-CDPdiacylglycerolsn-glycerol-3-phosphate 3-phosphatidyltransferase (PGSAAI15), EC 2.7.8.5
   CDP-1,2-dianteisopentadecanoylglycerol (12-methyl-tetradecanoyl, anteiso-C15) + Glycerol 3-phosphate -> CMP + proton + Phosphatidylglycerophosphate (12-methyl-tetradecanoyl, anteiso-C15)  (cytoplasm)
   Genes: WP_000866199.1 or AYS22_RS02520
   MetaNetX MNXR28720

76. anteisopentadecanoyl-Phosphatidylglycerophosphate phosphohydrolase (PGPPAI15), EC 3.1.3.27
   Water + Phosphatidylglycerophosphate (12-methyl-tetradecanoyl, anteiso-C15) -> Phosphatidylglycerol (12-methyl-tetradecanoyl, anteiso-C15) + hydrogenphosphate  (cytoplasm)
   Genes: WP_000357107.1 or AYS22_RS03785
   MetaNetX MNXR28726

77. anteisopentadecanoyl-CDPdiacylglycerol-serine O-phosphatidyltransferase (PSSAAI15), EC 2.7.8.8
   CDP-1,2-dianteisopentadecanoylglycerol (12-methyl-tetradecanoyl, anteiso-C15) + L-serine -> CMP + proton + Phosphatidylserine (12-methyl-tetradecanoyl, anteiso-C15)  (cytoplasm)
   Genes: AYS22_RS02250 or WP_001122223.1
   MetaNetX MNXR28687

78. anteisopentadecanoyl-phosphatidylserine decarboxylase (PSDAI15), EC 4.1.1.65
   proton + Phosphatidylserine (12-methyl-tetradecanoyl, anteiso-C15) -> Carbon dioxide + Phosphatidylethanolamine (12-methyl-tetradecanoyl, anteiso-C15)  (cytoplasm)
   Genes: WP_000226218.1
   MetaNetX MNXR28693

79. anteisopentadecanoyl-glycerol-3-phosphate O-acyltransferase (G3PATAI15), EC 2.3.1.15
   fa4coa,Anteiso-C15:0 CoA Anteisopentadecanoyl-CoA + Glycerol 3-phosphate + proton -> 1-anteisopentadecanoyl-sn-glycerol 3-phosphate (12-methyl-tetradecanoyl, anteiso-C15) + Coenzyme A  (cytoplasm)
   Genes: WP_001877123.1 or (AYS22_RS01385 and AYS22_RS07205)
   MetaNetX MNXR28666

80. anteisoheptadecanoyl-1-acylglycerol-3-phosphate O-acyltransferase (ACOAAGPATAI17), EC 2.3.1.51
   1-anteisoheptadecanoyl-sn-glycerol 3-phosphate (14-methyl-hexadecanoyl, anteiso-C17) + fa12coa,Anteiso-C17:0 CoA Anteisoheptadecanoyl-CoA -> Coenzyme A + 1,2-dianteisoheptadecanoyl-sn-glycerol 3-phosphate (14-methyl-hexadecanoyl, anteiso-C17)  (cytoplasm)
   Genes: AYS22_RS06880 or WP_000841631.1
   MetaNetX MNXR28671

81. anteisoheptadecanoyl-phosphatidate cytidylyltransferase (DASYNAI17), EC 2.7.7.41
   CTP + proton + 1,2-dianteisoheptadecanoyl-sn-glycerol 3-phosphate (14-methyl-hexadecanoyl, anteiso-C17) -> CDP-1,2-dianteisoheptadecanoylglycerol (14-methyl-hexadecanoyl, anteiso-C17) + Diphosphate  (cytoplasm)
   Genes: AYS22_RS01455 or WP_000656951.1
   MetaNetX MNXR80502

82. anteisoheptadecanoyl-CDPdiacylglycerolsn-glycerol-3-phosphate 3-phosphatidyltransferase (PGSAAI17), EC 2.7.8.5
   CDP-1,2-dianteisoheptadecanoylglycerol (14-methyl-hexadecanoyl, anteiso-C17) + Glycerol 3-phosphate -> CMP + proton + Phosphatidylglycerophosphate (14-methyl-hexadecanoyl, anteiso-C17)  (cytoplasm)
   Genes: AYS22_RS02520 or WP_000866199.1
   MetaNetX MNXR28717

83. anteisoheptadecanoyl-Phosphatidylglycerophosphate phosphohydrolase (PGPPAI17), EC 3.1.3.27
   Water + Phosphatidylglycerophosphate (14-methyl-hexadecanoyl, anteiso-C17) -> Phosphatidylglycerol (14-methyl-hexadecanoyl, anteiso-C17) + hydrogenphosphate  (cytoplasm)
   Genes: WP_000357107.1 or AYS22_RS03785
   MetaNetX MNXR28723

84. anteisoheptadecanoyl-CDPdiacylglycerol-serine O-phosphatidyltransferase (PSSAAI17), EC 2.7.8.8
   CDP-1,2-dianteisoheptadecanoylglycerol (14-methyl-hexadecanoyl, anteiso-C17) + L-serine -> CMP + proton + Phosphatidylserine (14-methyl-hexadecanoyl, anteiso-C17)  (cytoplasm)
   Genes: AYS22_RS02250 or WP_001122223.1
   MetaNetX MNXR28684

85. anteisoheptadecanoyl-phosphatidylserine decarboxylase (PSDAI17), EC 4.1.1.65
   proton + Phosphatidylserine (14-methyl-hexadecanoyl, anteiso-C17) -> Carbon dioxide + Phosphatidylethanolamine (14-methyl-hexadecanoyl, anteiso-C17)  (cytoplasm)
   Genes: WP_000226218.1
   MetaNetX MNXR28690

86. anteisoheptadecanoyl-glycerol-3-phosphate O-acyltransferase (G3PATAI17), EC 2.3.1.15
   fa12coa,Anteiso-C17:0 CoA Anteisoheptadecanoyl-CoA + Glycerol 3-phosphate -> 1-anteisoheptadecanoyl-sn-glycerol 3-phosphate (14-methyl-hexadecanoyl, anteiso-C17) + Coenzyme A  (cytoplasm)
   Genes: WP_001877123.1 or (AYS22_RS07205 and AYS22_RS01385)
   MetaNetX MNXR28663

87. N-Acyl-L-amino-acid amidohydrolase (ALAAH)
   N-Acyl-L-amino acid + Water <-> R total + proton + L-2-Amino acid  (cytoplasm)
   Genes: WP_000339178.1

88. 6-carboxyhexanoate-CoA ligase (CHCOAL), EC 6.2.1.14
   ATP + Coenzyme A + Pimelate -> AMP + Pimeloyl-CoA + Diphosphate  (cytoplasm)
   MetaNetX MNXR1141

89. Choline dehydrogenase (NADP) (CHOLDH)
   Choline + Nicotinamide adenine dinucleotide phosphate <-> betaine aldehyde + proton + Nicotinamide adenine dinucleotide phosphate - reduced  (cytoplasm)
   Genes: AYS22_RS07045 or AYS22_RS05620

90. diacylglycerol kinase (n-C12:0) (DAGK120), EC 2.7.1.107
   1,2-Diacyl-sn-glycerol (didodecanoyl, n-C12:0) + ATP -> ADP + proton + 1,2-didodecanoyl-sn-glycerol 3-phosphate  (cytoplasm)
   Genes: WP_001279232.1 or AYS22_RS03605
   MetaNetX MNXR94179

91. CDP-diacylglycerol synthetase (n-C12:0) (DASYN120), EC 2.7.7.41
   CTP + proton + 1,2-didodecanoyl-sn-glycerol 3-phosphate -> CDP-1,2-didodecanoylglycerol + Diphosphate  (cytoplasm)
   Genes: WP_000656951.1 or AYS22_RS01455
   MetaNetX MNXR68647

92. CDP-Diacylglycerol pyrophostatase (n-C12:0) (CDAPPA120), EC 3.6.1.26
   CDP-1,2-didodecanoylglycerol + Water -> CMP + 2 proton + 1,2-didodecanoyl-sn-glycerol 3-phosphate  (cytoplasm)
   Genes: AYS22_RS04460
   MetaNetX MNXR68488

93. Phosphatidylglycerol synthase (n-C12:0) (PGSA120), EC 2.7.8.5
   CDP-1,2-didodecanoylglycerol + Glycerol 3-phosphate -> CMP + proton + Phosphatidylglycerophosphate (didodecanoyl, n-C12:0)  (cytoplasm)
   Genes: AYS22_RS02520 or WP_000866199.1
   MetaNetX MNXR69692

94. phosphatidylglycerol phosphate phosphatase (n-C14:0) (PGPP120), EC 3.1.3.27
   Water + Phosphatidylglycerophosphate (didodecanoyl, n-C12:0) -> Phosphatidylglycerol (didodecanoyl, n-C12:0) + hydrogenphosphate  (cytoplasm)
   Genes: WP_000357107.1 or AYS22_RS03785
   MetaNetX MNXR69680

95. Phosphatidylserine syntase (n-C12:0) (PSSA120), EC 2.7.8.8
   CDP-1,2-didodecanoylglycerol + L-serine -> CMP + proton + phosphatidylserine (didodecanoyl, n-C12:0)  (cytoplasm)
   Genes: AYS22_RS02250 or WP_001122223.1
   MetaNetX MNXR69812

96. Phosphatidylserine decarboxylase (n-C12:0) (PSD120), EC 4.1.1.65
   proton + phosphatidylserine (didodecanoyl, n-C12:0) -> Carbon dioxide + phosphatidylethanolamine (didodecanoyl, n-C12:0)  (cytoplasm)
   Genes: WP_000226218.1
   MetaNetX MNXR84034

97. diacylglycerol kinase (n-C14:0) (DAGK140), EC 2.7.1.107
   1,2-Diacyl-sn-glycerol (ditetradecanoyl, n-C14:0) + ATP -> ADP + proton + 1,2-ditetradecanoyl-sn-glycerol 3-phosphate  (cytoplasm)
   Genes: WP_001279232.1 or AYS22_RS03605
   MetaNetX MNXR94180

98. diacylglycerol kinase (n-C14:1) (DAGK141), EC 2.7.1.107
   1,2-Diacyl-sn-glycerol (ditetradec-7-enoyl, n-C14:1) + ATP -> ADP + proton + 1,2-ditetradec-7-enoyl-sn-glycerol 3-phosphate  (cytoplasm)
   Genes: WP_001279232.1 or AYS22_RS03605
   MetaNetX MNXR94181

99. CDP-diacylglycerol synthetase (n-C14:1) (DASYN141), EC 2.7.7.41
   CTP + proton + 1,2-ditetradec-7-enoyl-sn-glycerol 3-phosphate -> CDP-1,2-ditetradec-7-enoylglycerol + Diphosphate  (cytoplasm)
   Genes: WP_000656951.1 or AYS22_RS01455
   MetaNetX MNXR68649

100. CDP-Diacylglycerol pyrophostatase (n-C14:1) (CDAPPA141), EC 3.6.1.26
   CDP-1,2-ditetradec-7-enoylglycerol + Water -> CMP + 2 proton + 1,2-ditetradec-7-enoyl-sn-glycerol 3-phosphate  (cytoplasm)
   Genes: AYS22_RS04460
   MetaNetX MNXR68490

101. Phosphatidylglycerol synthase (n-C14:1) (PGSA141), EC 2.7.8.5
   CDP-1,2-ditetradec-7-enoylglycerol + Glycerol 3-phosphate -> CMP + proton + Phosphatidylglycerophosphate (ditetradec-7-enoyl, n-C14:1)  (cytoplasm)
   Genes: WP_000866199.1 or AYS22_RS02520
   MetaNetX MNXR69694

102. phosphatidylglycerol phosphate phosphatase (n-C14:1) (PGPP141), EC 3.1.3.27
   Water + Phosphatidylglycerophosphate (ditetradec-7-enoyl, n-C14:1) -> Phosphatidylglycerol (ditetradec-7-enoyl, n-C14:1) + hydrogenphosphate  (cytoplasm)
   Genes: WP_000357107.1 or AYS22_RS03785
   MetaNetX MNXR94244

103. Phosphatidylserine syntase (n-C14:1) (PSSA141), EC 2.7.8.8
   CDP-1,2-ditetradec-7-enoylglycerol + L-serine -> CMP + proton + phosphatidylserine (ditetradec-7-enoyl, n-C14:1)  (cytoplasm)
   Genes: WP_001122223.1 or AYS22_RS02250
   MetaNetX MNXR69814

104. Phosphatidylserine decarboxylase (n-C14:1) (PSD141), EC 4.1.1.65
   proton + phosphatidylserine (ditetradec-7-enoyl, n-C14:1) -> Carbon dioxide + phosphatidylethanolamine (ditetradec-7-enoyl, n-C14:1)  (cytoplasm)
   Genes: WP_000226218.1
   MetaNetX MNXR94266

105. diacylglycerol kinase (n-C16:0) (DAGK160), EC 2.7.1.107
   1,2-Diacyl-sn-glycerol (dihexadecanoyl, n-C16:0) + ATP -> ADP + proton + 1,2-dihexadecanoyl-sn-glycerol 3-phosphate  (cytoplasm)
   Genes: AYS22_RS03605 or WP_001279232.1
   MetaNetX MNXR82117

106. diacylglycerol kinase (n-C16:1) (DAGK161), EC 2.7.1.107
   1,2-Diacyl-sn-glycerol (dihexadec-9-enoyl, n-C16:1) + ATP -> ADP + proton + 1,2-dihexadec-9-enoyl-sn-glycerol 3-phosphate  (cytoplasm)
   Genes: AYS22_RS03605 or WP_001279232.1
   MetaNetX MNXR94182

107. CDP-diacylglycerol synthetase (n-C16:1) (DASYN161), EC 2.7.7.41
   CTP + proton + 1,2-dihexadec-9-enoyl-sn-glycerol 3-phosphate -> CDP-1,2-dihexadec-9-enoylglycerol + Diphosphate  (cytoplasm)
   Genes: WP_000656951.1 or AYS22_RS01455
   MetaNetX MNXR68652

108. CDP-Diacylglycerol pyrophostatase (n-C16:1) (CDAPPA161), EC 3.6.1.26
   CDP-1,2-dihexadec-9-enoylglycerol + Water -> CMP + 2 proton + 1,2-dihexadec-9-enoyl-sn-glycerol 3-phosphate  (cytoplasm)
   Genes: AYS22_RS04460
   MetaNetX MNXR68493

109. Phosphatidylglycerol synthase (n-C16:1) (PGSA161), EC 2.7.8.5
   CDP-1,2-dihexadec-9-enoylglycerol + Glycerol 3-phosphate -> CMP + proton + Phosphatidylglycerophosphate (dihexadec-9-enoyl, n-C16:1)  (cytoplasm)
   Genes: AYS22_RS02520 or WP_000866199.1
   MetaNetX MNXR69697

110. phosphatidylglycerol phosphate phosphatase (n-C16:1) (PGPP161), EC 3.1.3.27
   Water + Phosphatidylglycerophosphate (dihexadec-9-enoyl, n-C16:1) -> Phosphatidylglycerol (dihexadec-9-enoyl, n-C16:1) + hydrogenphosphate  (cytoplasm)
   Genes: WP_000357107.1 or AYS22_RS03785
   MetaNetX MNXR69685

111. Phosphatidylserine syntase (n-C16:1) (PSSA161), EC 2.7.8.8
   CDP-1,2-dihexadec-9-enoylglycerol + L-serine -> CMP + proton + phosphatidylserine (dihexadec-9-enoyl, n-C16:1)  (cytoplasm)
   Genes: AYS22_RS02250 or WP_001122223.1
   MetaNetX MNXR69816

112. Phosphatidylserine decarboxylase (n-C16:1) (PSD161), EC 4.1.1.65
   proton + phosphatidylserine (dihexadec-9-enoyl, n-C16:1) -> Carbon dioxide + phosphatidylethanolamine (dihexadec-9enoyl, n-C16:1)  (cytoplasm)
   Genes: WP_000226218.1
   MetaNetX MNXR84036

113. diacylglycerol kinase (n-C18:0) (DAGK180), EC 2.7.1.107
   1,2-Diacyl-sn-glycerol (dioctadecanoyl, n-C18:0) + ATP -> ADP + proton + 1,2-dioctadecanoyl-sn-glycerol 3-phosphate  (cytoplasm)
   Genes: AYS22_RS03605 or WP_001279232.1
   MetaNetX MNXR94183

114. diacylglycerol kinase (n-C18:1) (DAGK181), EC 2.7.1.107
   1,2-Diacyl-sn-glycerol (dioctadec-11-enoyl, n-C18:1) + ATP -> ADP + proton + 1,2-dioctadec-11-enoyl-sn-glycerol 3-phosphate  (cytoplasm)
   Genes: WP_001279232.1 or AYS22_RS03605
   MetaNetX MNXR94184

115. CDP-diacylglycerol synthetase (n-C18:1) (DASYN181), EC 2.7.7.41
   CTP + proton + 1,2-dioctadec-11-enoyl-sn-glycerol 3-phosphate -> CDP-1,2-dioctadec-11-enoylglycerol + Diphosphate  (cytoplasm)
   Genes: WP_000656951.1 or AYS22_RS01455
   MetaNetX MNXR68654

116. CDP-Diacylglycerol pyrophostatase (n-C18:1) (CDAPPA181), EC 3.6.1.26
   CDP-1,2-dioctadec-11-enoylglycerol + Water -> CMP + 2 proton + 1,2-dioctadec-11-enoyl-sn-glycerol 3-phosphate  (cytoplasm)
   Genes: AYS22_RS04460
   MetaNetX MNXR68495

117. Phosphatidylglycerol synthase (n-C18:1) (PGSA181), EC 2.7.8.5
   CDP-1,2-dioctadec-11-enoylglycerol + Glycerol 3-phosphate -> CMP + proton + Phosphatidylglycerophosphate (dioctadec-11-enoyl, n-C18:1)  (cytoplasm)
   Genes: WP_000866199.1 or AYS22_RS02520
   MetaNetX MNXR69699

118. phosphatidylglycerol phosphate phosphatase (n-C18:1) (PGPP181), EC 3.1.3.27
   Water + Phosphatidylglycerophosphate (dioctadec-11-enoyl, n-C18:1) -> Phosphatidylglycerol (dioctadec-11-enoyl, n-C18:1) + hydrogenphosphate  (cytoplasm)
   Genes: AYS22_RS03785 or WP_000357107.1
   MetaNetX MNXR69687

119. Phosphatidylserine syntase (n-C18:1) (PSSA181), EC 2.7.8.8
   CDP-1,2-dioctadec-11-enoylglycerol + L-serine -> CMP + proton + phosphatidylserine (dioctadec-11-enoyl, n-C18:1)  (cytoplasm)
   Genes: WP_001122223.1 or AYS22_RS02250
   MetaNetX MNXR69818

120. Phosphatidylserine decarboxylase (n-C18:1) (PSD181), EC 4.1.1.65
   proton + phosphatidylserine (dioctadec-11-enoyl, n-C18:1) -> Carbon dioxide + phosphatidylethanolamine (dioctadec-11-enoyl, n-C18:1)  (cytoplasm)
   Genes: WP_000226218.1
   MetaNetX MNXR69807

121. Ethanolamine-Phosphate Cytidylyltransferase (EPCTX), EC 2.7.7.14
   (2-Aminoethyl)phosphonate + CTP + proton -> CMP-2-aminoethylphosphonate + Diphosphate  (cytoplasm)
   Genes: AYS22_RS06825

122. glycerol-3-phosphate acyltransferase (C12:0) (G3PAT120), EC 2.3.1.15
   Dodecanoyl-ACP (n-C12:0ACP) + Glycerol 3-phosphate -> 1-acyl-sn-glycerol 3-phosphate(2-) + acyl carrier protein  (cytoplasm)
   Genes: WP_001877123.1 or (AYS22_RS01385 and AYS22_RS07205)
   MetaNetX MNXR55513

123. 1-tetradecanoyl-sn-glycerol 3-phosphate O-acyltransferase (n-C12:0) (AGPAT120), EC 2.3.1.51
   1-acyl-sn-glycerol 3-phosphate(2-) + Dodecanoyl-ACP (n-C12:0ACP) -> acyl carrier protein + 1,2-didodecanoyl-sn-glycerol 3-phosphate  (cytoplasm)
   Genes: AYS22_RS06880 or WP_000841631.1
   MetaNetX MNXR68311

124. glycerol-3-phosphate acyltransferase (C14:0) (G3PAT140), EC 2.3.1.15
   Glycerol 3-phosphate + Myristoyl-ACP (n-C14:0ACP) -> 1-tetradecanoyl-sn-glycerol 3-phosphate + acyl carrier protein  (cytoplasm)
   Genes: WP_001877123.1 or (AYS22_RS07205 and AYS22_RS01385)
   MetaNetX MNXR69065

125. 1-tetradecanoyl-sn-glycerol 3-phosphate O-acyltransferase (n-C14:0) (AGPAT140), EC 2.3.1.51
   1-tetradecanoyl-sn-glycerol 3-phosphate + Myristoyl-ACP (n-C14:0ACP) -> acyl carrier protein + 1,2-ditetradecanoyl-sn-glycerol 3-phosphate  (cytoplasm)
   Genes: WP_000841631.1 or AYS22_RS06880
   MetaNetX MNXR81582

126. glycerol-3-phosphate acyltransferase (C14:1) (G3PAT141), EC 2.3.1.15
   Glycerol 3-phosphate + cis-tetradec-7-enoyl-[acyl-carrier protein] (n-C14:1) -> 1-tetradec-7-enoyl-sn-glycerol 3-phosphate + acyl carrier protein  (cytoplasm)
   Genes: WP_001877123.1 or (AYS22_RS01385 and AYS22_RS07205)
   MetaNetX MNXR69066

127. 1-tetradec-7-enoyl-sn-glycerol 3-phosphate O-acyltransferase (n-C14:1) (AGPAT141), EC 2.3.1.51
   1-tetradec-7-enoyl-sn-glycerol 3-phosphate + cis-tetradec-7-enoyl-[acyl-carrier protein] (n-C14:1) -> acyl carrier protein + 1,2-ditetradec-7-enoyl-sn-glycerol 3-phosphate  (cytoplasm)
   Genes: WP_000841631.1 or AYS22_RS06880
   MetaNetX MNXR68313

128. glycerol-3-phosphate acyltransferase (C16:0) (G3PAT160), EC 2.3.1.15
   Glycerol 3-phosphate + Palmitoyl-ACP (n-C16:0ACP) -> 1-hexadecanoyl-sn-glycerol 3-phosphate + acyl carrier protein  (cytoplasm)
   Genes: WP_001877123.1 or (AYS22_RS07205 and AYS22_RS01385)
   MetaNetX MNXR69067

129. 1-hexadecanoyl-sn-glycerol 3-phosphate O-acyltransferase (n-C16:0) (AGPAT160), EC 2.3.1.51
   1-hexadecanoyl-sn-glycerol 3-phosphate + Palmitoyl-ACP (n-C16:0ACP) -> acyl carrier protein + 1,2-dihexadecanoyl-sn-glycerol 3-phosphate  (cytoplasm)
   Genes: AYS22_RS06880 or WP_000841631.1
   MetaNetX MNXR81583

130. glycerol-3-phosphate acyltransferase (C16:1) (G3PAT161), EC 2.3.1.15
   Glycerol 3-phosphate + cis-hexadec-9-enoyl-[acyl-carrier protein] (n-C16:1) -> 1-hexadec-9-enoyl-sn-glycerol 3-phosphate + acyl carrier protein  (cytoplasm)
   Genes: WP_001877123.1 or (AYS22_RS07205 and AYS22_RS01385)
   MetaNetX MNXR82925

131. 1-hexadec-7-enoyl-sn-glycerol 3-phosphate O-acyltransferase (n-C16:1) (AGPAT161), EC 2.3.1.51
   1-hexadec-9-enoyl-sn-glycerol 3-phosphate + cis-hexadec-9-enoyl-[acyl-carrier protein] (n-C16:1) -> acyl carrier protein + 1,2-dihexadec-9-enoyl-sn-glycerol 3-phosphate  (cytoplasm)
   Genes: AYS22_RS06880 or WP_000841631.1
   MetaNetX MNXR81585

132. glycerol-3-phosphate acyltransferase (C18:0) (G3PAT180), EC 2.3.1.15
   Glycerol 3-phosphate + Octadecanoyl-ACP (n-C18:0ACP) -> 1-octadecanoyl-sn-glycerol 3-phosphate + acyl carrier protein  (cytoplasm)
   Genes: WP_001877123.1 or (AYS22_RS01385 and AYS22_RS07205)
   MetaNetX MNXR82926

133. 1-octadecanoyl-sn-glycerol 3-phosphate O-acyltransferase (n-C18:0) (AGPAT180), EC 2.3.1.51
   1-octadecanoyl-sn-glycerol 3-phosphate + Octadecanoyl-ACP (n-C18:0ACP) -> acyl carrier protein + 1,2-dioctadecanoyl-sn-glycerol 3-phosphate  (cytoplasm)
   Genes: WP_000841631.1 or AYS22_RS06880
   MetaNetX MNXR81586

134. glycerol-3-phosphate acyltransferase (C18:1) (G3PAT181), EC 2.3.1.15
   Glycerol 3-phosphate + cis-octadec-11-enoyl-[acyl-carrier protein] (n-C18:1) -> 1-octadec-11-enoyl-sn-glycerol 3-phosphate + acyl carrier protein  (cytoplasm)
   Genes: WP_001877123.1 or (AYS22_RS07205 and AYS22_RS01385)
   MetaNetX MNXR82928

135. 1-octadec-7-enoyl-sn-glycerol 3-phosphate O-acyltransferase (n-C18:1) (AGPAT181), EC 2.3.1.51
   1-octadec-11-enoyl-sn-glycerol 3-phosphate + cis-octadec-11-enoyl-[acyl-carrier protein] (n-C18:1) -> acyl carrier protein + 1,2-dioctadec-11-enoyl-sn-glycerol 3-phosphate  (cytoplasm)
   Genes: AYS22_RS06880 or WP_000841631.1
   MetaNetX MNXR81588

136. Glycerol-3-Phosphate Dehydrogenase (NAD) (G3PD1), EC 1.1.1.94
   Glycerol 3-phosphate + Nicotinamide adenine dinucleotide <-> Dihydroxyacetone phosphate + proton + Nicotinamide adenine dinucleotide - reduced  (cytoplasm)
   Genes: AYS22_RS04895 or AYS22_RS04895
   MetaNetX MNXR2438

137. glycerol-3-phosphate dehydrogenase (NADP) (G3PD2), EC 1.1.1.94
   Glycerol 3-phosphate + Nicotinamide adenine dinucleotide phosphate -> Dihydroxyacetone phosphate + proton + Nicotinamide adenine dinucleotide phosphate - reduced  (cytoplasm)
   Genes: AYS22_RS04895 or AYS22_RS04895
   Rhea 11099; KEGG R00844; MetaNetX MNXR99877

138. Phosphatidylcholine:Sterol O-Acyltransferase (HMR_0634), EC 2.3.1.43
   cholesterol + Phosphatidylcholine -> lysophosphatidylcholine + cholesterol ester  (cytoplasm)
   Genes: AYS22_RS03110 or WP_000491843.1
   Rhea 21207; KEGG R02114

139. Lysolecithin 2,3-acylmutase (LPCHOL23AM)
   2-Acyl-Sn-Glycero-3-Phosphocholine <-> lysophosphatidylcholine  (cytoplasm)
   Genes: AYS22_RS00775 or WP_000688417.1 or AYS22_RS06525

140. anteisoheptadecanoyl-Diacylglycerol kinase (IAHDGK), EC 2.7.1.107
   1,2-Dianteisoheptadecanoyl-sn-glycerol + ATP -> ADP + proton + 1,2-dianteisoheptadecanoyl-sn-glycerol 3-phosphate (14-methyl-hexadecanoyl, anteiso-C17)  (cytoplasm)
   Genes: WP_001279232.1 or AYS22_RS03605
   MetaNetX MNXR28711

141. anteisopentadecanoyl-Diacylglycerol kinase (IAPDGK), EC 2.7.1.107
   1,2-Dianteisopentadecanoyl-sn-glycerol + ATP -> ADP + proton + 1,2-dianteisopentadecanoyl-sn-glycerol 3-phosphate (12-methyl-tetradecanoyl, anteiso-C15)  (cytoplasm)
   Genes: WP_001279232.1 or AYS22_RS03605
   MetaNetX MNXR28714

142. isoheptadecanoyl-Diacylglycerol kinase (IHDGK), EC 2.7.1.107
   1,2-Diisoheptadecanoyl-sn-glycerol + ATP -> ADP + proton + 1,2-diisoheptadecanoyl-sn-glycerol 3-phosphate (15-methyl-hexadecanoyl, iso-C17)  (cytoplasm)
   Genes: WP_001279232.1 or AYS22_RS03605
   MetaNetX MNXR28710

143. isohexadecanoyl-Diacylglycerol kinase (IHXDGK), EC 2.7.1.107
   1,2-Diisohexadecanoyl-sn-glycerol + ATP -> ADP + proton + 1,2-diisohexadecanoyl-sn-glycerol 3-phosphate (14-methyl-pentadecanoyl, iso-C16)  (cytoplasm)
   Genes: WP_001279232.1 or AYS22_RS03605
   MetaNetX MNXR28715

144. isopentadecanoyl-Diacylglycerol kinase (IPDGK), EC 2.7.1.107
   1,2-Diisopentadecanoyl-sn-glycerol + ATP -> ADP + proton + 1,2-diisopentadecanoyl-sn-glycerol 3-phosphate (13-methyl-tetradecanoyl, iso-C15)  (cytoplasm)
   Genes: WP_001279232.1 or AYS22_RS03605
   MetaNetX MNXR28713

145. isotetradecanoyl-Diacylglycerol kinase (ITDGK), EC 2.7.1.107
   1,2-Diisotetradecanoyl-sn-glycerol + ATP -> ADP + proton + 1,2-diisotetradecanoyl-sn-glycerol 3-phosphate (12-methyl-tridecanoyl, iso-C14)  (cytoplasm)
   Genes: WP_001279232.1 or AYS22_RS03605
   MetaNetX MNXR28712

146. CTP:N-methylethanolamine-phosphate cytidylyltransferase (MEAPCT)
   N-methylethanolaminium phosphate(1-) + CTP + proton <-> CDP-N-methylethanolamine + Diphosphate  (cytoplasm)
   Genes: AYS22_RS02505

147. Phosphoethanolamine Cytidyltransferase (PETHCT), EC 2.7.7.14
   CTP + O-phosphonatoethanaminium(1-) + proton -> CDP-ethanolamine(1-) + Diphosphate  (cytoplasm)
   Genes: AYS22_RS06825
   Rhea 24595; KEGG R02038; MetaNetX MNXR102498

148. Alkyl Acylglycerol Phosphoethanolamine Transferase (AGLPET)
   1-alkyl 2-acylglycerol + CDP-ethanolamine(1-) + proton -> 1-alkyl 2-acylglycerol 3-phosphoethanolamine + CMP + Water  (cytoplasm)
   Genes: WP_000967178.1 or AYS22_RS02720